AGORA2 Streptococcus pneumoniae GA44288: Purine synthesis
Organism: Streptococcus pneumoniae GA44288
11 reactions and 9 genes.

1. adenylsuccinate lyase (ADSL1r), EC 4.3.2.2
   N6-(1,2-Dicarboxyethyl)-AMP <-> AMP + Fumarate  (cytosol)
   Genes: SPAR81_RS03520
   Rhea 16856; KEGG R01083; MetaNetX MNXR95493

2. adenylosuccinate lyase (ADSL2r), EC 4.3.2.2
   (S)-2-[5-Amino-1-(5-phospho-D-ribosyl)imidazole-4-carboxamido]succinate <-> 5-Amino-1-(5-Phospho-D-ribosyl)imidazole-4-carboxamide + Fumarate  (cytosol)
   Genes: SPAR81_RS03520
   MetaNetX MNXR95494

3. Phosphoribosylaminoimidazolecarboxamide Formyltransferase (AICART), EC 2.1.2.3
   10-Formyltetrahydrofolate + 5-Amino-1-(5-Phospho-D-ribosyl)imidazole-4-carboxamide <-> 5-Formamido-1-(5-phospho-D-ribosyl)imidazole-4-carboxamide + 5,6,7,8-Tetrahydrofolate  (cytosol)
   Genes: 760822.3.46_12.peg
   Rhea 22195; KEGG R04560; MetaNetX MNXR95639

4. IMP Cyclohydrolase (IMPC), EC 2.1.2.3, 3.5.4.10
   H2O + IMP <-> 5-Formamido-1-(5-phospho-D-ribosyl)imidazole-4-carboxamide  (cytosol)
   Genes: 760822.3.46_12.peg
   Rhea 18448; KEGG R01127; MetaNetX MNXR100783

5. Glutamine Phosphoribosyldiphosphate Amidotransferase (GLUPRT), EC 2.4.2.14
   L-glutamine + H2O + 5-Phospho-alpha-D-ribose 1-diphosphate -> L-glutamate + Diphosphate + 5-Phospho-beta-D-ribosylamine  (cytosol)
   Genes: 760822.3.43.peg
   Rhea 14908; KEGG R01072; MetaNetX MNXR100287

6. phosphoribosylglycinamide synthetase (PRAGS), EC 6.3.4.13
   ATP + Glycine + 5-Phospho-beta-D-ribosylamine -> ADP + N1-(5-Phospho-D-ribosyl)glycinamide + H+ + phosphate  (cytosol)
   Genes: 760822.3.47.peg
   MetaNetX MNXR69784

7. phosphoribosylglycinamide formyltransferase, irreversible (GARFTi), EC 2.1.2.2
   10-Formyltetrahydrofolate + N1-(5-Phospho-D-ribosyl)glycinamide -> N2-Formyl-N1-(5-phospho-D-ribosyl)glycinamide + H+ + 5,6,7,8-Tetrahydrofolate  (cytosol)
   Genes: 760822.3.45_3.peg
   MetaNetX MNXR2551

8. Phosphoribosylformylglycinamidine Synthase (PRFGS), EC 6.3.5.3
   ATP + N2-Formyl-N1-(5-phospho-D-ribosyl)glycinamide + L-glutamine + H2O -> ADP + 2-(Formamido)-N1-(5-phospho-D-ribosyl)acetamidine + L-glutamate + H+ + phosphate  (cytosol)
   Genes: 760822.3.42_5_6.peg or 760822.3.42_5_6.peg
   MetaNetX MNXR103165

9. phosphoribosylaminoimidazole synthase (PRAIS), EC 6.3.3.1
   ATP + 2-(Formamido)-N1-(5-phospho-D-ribosyl)acetamidine -> ADP + 5-amino-1-(5-phospho-D-ribosyl)imidazole + 2 H+ + phosphate  (cytosol)
   Genes: 760822.3.44_8.peg
   MetaNetX MNXR103157

10. Phosphoribosylaminoimidazole carboxylase (AIRC4), EC 4.1.1.21
   5-amino-1-(5-phospho-D-ribosyl)imidazole + ATP + Bicarbonate -> 5-amino-1-(5-phospho-D-ribosyl)imidazole-4-carboxylate + ADP + H+ + phosphate  (cytosol)
   Genes: 760822.3.50_9.peg
   MetaNetX MNXR79878

11. phosphoribosylaminoimidazolesuccinocarboxamide synthase (PRASCSi), EC 6.3.2.6
   5-amino-1-(5-phospho-D-ribosyl)imidazole-4-carboxylate + L-aspartate + ATP -> (S)-2-[5-Amino-1-(5-phospho-D-ribosyl)imidazole-4-carboxamido]succinate + ADP + H+ + phosphate  (cytosol)
   Genes: 760822.3.41_10.peg
   MetaNetX MNXR103158